One subsystem of Published model iAF1260, a genome-scale metabolic model of Escherichia coli str. K-12 substr. MG1655: 160 reactions and 137 genes.
The model file names no subsystems; reactions are grouped by the subsystem or pathway that their identifiers have in BiGG, VMH, KEGG or MetaCyc, so a group may be only a fragment of its pathway.

1. acyl-carrier protein synthase, EC 2.7.8.7
   apoprotein + CoA -> acyl carrier protein + H+ + Adenosine 3',5'-bisphosphate  (cytosol)
   Genes: acpS or acpT

2. 4-amino-4-deoxychorismate synthase, EC 2.6.1.85
   chorismate + L-Glutamine -> 4-amino-4-deoxychorismate + L-Glutamate  (cytosol)
   Genes: pabA and pabB

3. 4-aminobenzoate synthase, EC 4.1.3.38
   4-amino-4-deoxychorismate -> 4-Aminobenzoate + H+ + Pyruvate  (cytosol)
   Genes: pabC

4. dihydropteroate synthase, EC 2.5.1.15
   4-Aminobenzoate + 6-hydroxymethyl-dihydropterin pyrophosphate -> Dihydropteroate + Diphosphate  (cytosol)
   Genes: folP

5. dihydrofolate synthase, EC 6.3.2.12, 6.3.2.17
   ATP + Dihydropteroate + L-Glutamate -> ADP + 7,8-Dihydrofolate + H+ + Phosphate  (cytosol)
   Genes: folC

6. dihydrofolate reductase, EC 1.5.1.3
   7,8-Dihydrofolate + H+ + NADPH <-> NADP+ + 5,6,7,8-Tetrahydrofolate  (cytosol)
   Genes: folA or folM

7. 1-deoxy-D-xylulose 5-phosphate synthase, EC 2.2.1.7
   Glyceraldehyde 3-phosphate + H+ + Pyruvate -> CO2 + 1-deoxy-D-xylulose 5-phosphate  (cytosol)
   Genes: dxs

8. 1-deoxy-D-xylulose reductoisomerase, EC 1.1.1.267
   1-deoxy-D-xylulose 5-phosphate + H+ + NADPH -> 2-C-methyl-D-erythritol 4-phosphate + NADP+  (cytosol)
   Genes: dxr

9. 2-C-methyl-D-erythritol 4-phosphate cytidylyltransferase, EC 2.7.7.60
   2-C-methyl-D-erythritol 4-phosphate + CTP + H+ -> 4-(cytidine 5'-diphospho)-2-C-methyl-D-erythritol + Diphosphate  (cytosol)
   Genes: ispD

10. 4-(cytidine 5'-diphospho)-2-C-methyl-D-erythritol kinase, EC 2.7.1.148
   4-(cytidine 5'-diphospho)-2-C-methyl-D-erythritol + ATP -> 2-phospho-4-(cytidine 5'-diphospho)-2-C-methyl-D-erythritol + ADP + H+  (cytosol)
   Genes: ispE

11. 2-C-methyl-D-erythritol 2,4-cyclodiphosphate synthase, EC 4.6.1.12
   2-phospho-4-(cytidine 5'-diphospho)-2-C-methyl-D-erythritol -> 2-C-methyl-D-erythritol 2,4-cyclodiphosphate + CMP  (cytosol)
   Genes: ispF

12. 2C-methyl-D-erythritol 2,4 cyclodiphosphate dehydratase
   2-C-methyl-D-erythritol 2,4-cyclodiphosphate + NADH -> 1-hydroxy-2-methyl-2-(E)-butenyl 4-diphosphate + H2O + NAD+  (cytosol)
   Genes: ispG

13. 1-hydroxy-2-methyl-2-(E)-butenyl 4-diphosphate reductase (dmpp), EC 1.17.1.2
   1-hydroxy-2-methyl-2-(E)-butenyl 4-diphosphate + H+ + NADH -> Dimethylallyl diphosphate + H2O + NAD+  (cytosol)
   Genes: ispH

14. dimethylallyltranstransferase, EC 2.5.1.1
   Dimethylallyl diphosphate + Isopentenyl diphosphate -> Geranyl diphosphate + Diphosphate  (cytosol)
   Genes: ispA

15. geranyltranstransferase, EC 2.5.1.10
   Geranyl diphosphate + Isopentenyl diphosphate -> Farnesyl diphosphate + Diphosphate  (cytosol)
   Genes: ispA

16. Heme O synthase, EC 2.5.1.-
   Farnesyl diphosphate + H2O + Protoheme -> Heme O + Diphosphate  (cytosol)
   Genes: cyoE

17. Octaprenyl pyrophosphate synthase, EC 2.5.1.90
   Farnesyl diphosphate + 5 Isopentenyl diphosphate -> all-trans-Octaprenyl diphosphate + 5 Diphosphate  (cytosol)
   Genes: ispB

18. 1,4-dihydroxy-2-naphthoate octaprenyltransferase, EC 2.5.1.74
   1,4-Dihydroxy-2-naphthoate + H+ + all-trans-Octaprenyl diphosphate -> 2-Demethylmenaquinol 8 + CO2 + Diphosphate  (cytosol)
   Genes: menA

19. S-adenosylmethione:2-demthylmenaquinole methyltransferase (menaquinone 8), EC 2.1.1.163
   2-Demethylmenaquinol 8 + S-Adenosyl-L-methionine -> S-Adenosyl-L-homocysteine + H+ + Menaquinol 8  (cytosol)
   Genes: ubiE

20. Hydroxybenzoate octaprenyltransferase, EC 2.5.1.39
   4-Hydroxybenzoate + all-trans-Octaprenyl diphosphate -> 3-Octaprenyl-4-hydroxybenzoate + Diphosphate  (cytosol)
   Genes: ubiA

21. Octaprenyl-hydroxybenzoate decarboxylase, EC 4.1.1.98
   3-Octaprenyl-4-hydroxybenzoate + H+ -> 2-Octaprenylphenol + CO2  (cytosol)
   Genes: ubiD or ubiX

22. 2-Octaprenylphenol hydroxylase
   2-Octaprenylphenol + 0.5 O2 -> 2-Octaprenyl-6-hydroxyphenol  (cytosol)
   Genes: ubiB

23. 2-octaprenyl-6-hydroxyphenol methylase, EC 2.1.1.222
   2-Octaprenyl-6-hydroxyphenol + S-Adenosyl-L-methionine -> 2-Octaprenyl-6-methoxyphenol + S-Adenosyl-L-homocysteine + H+  (cytosol)
   Genes: ubiG

24. 2-octaprenyl-6-methoxyphenol hydroxylase
   2-Octaprenyl-6-methoxyphenol + 0.5 O2 -> 2-Octaprenyl-6-methoxy-1,4-benzoquinol  (cytosol)
   Genes: ubiH

25. 2-Octaprenyl-6-methoxy-benzoquinol methylase, EC 2.1.1.201
   2-Octaprenyl-6-methoxy-1,4-benzoquinol + S-Adenosyl-L-methionine -> 2-Octaprenyl-3-methyl-6-methoxy- 1,4-benzoquinol + S-Adenosyl-L-homocysteine + H+  (cytosol)
   Genes: ubiE

26. 2-Octaprenyl-3-methyl-6-methoxy-1,4-benzoquinol hydroxylase
   2-Octaprenyl-3-methyl-6-methoxy- 1,4-benzoquinol + 0.5 O2 -> 2-Octaprenyl-3-methyl-5-hydroxy-6-methoxy-1,4-benzoquinol  (cytosol)
   Genes: ubiF

27. 3-Dimethylubiquinonol 3-methyltransferase, EC 2.1.1.64
   2-Octaprenyl-3-methyl-5-hydroxy-6-methoxy-1,4-benzoquinol + S-Adenosyl-L-methionine -> S-Adenosyl-L-homocysteine + H+ + Ubiquinol-8  (cytosol)
   Genes: ubiG

28. 2-Octaprenyl-3-methyl-6-methoxy-1,4-benzoquinol hydroxylase (anaerobic)
   2-Octaprenyl-3-methyl-6-methoxy- 1,4-benzoquinol + 2 ATP + 3 H2O + NAD+ -> 2-Octaprenyl-3-methyl-5-hydroxy-6-methoxy-1,4-benzoquinol + 2 ADP + 3 H+ + NADH + 2 Phosphate  (cytosol)

29. 2-octaprenyl-6-methoxyphenol hydroxylase (anaerobic)
   2-Octaprenyl-6-methoxyphenol + 2 ATP + 3 H2O + NAD+ -> 2-Octaprenyl-6-methoxy-1,4-benzoquinol + 2 ADP + 3 H+ + NADH + 2 Phosphate  (cytosol)

30. 2-Octaprenylphenol hydroxylase (anaerobic)
   2-Octaprenylphenol + 2 ATP + 3 H2O + NAD+ -> 2-Octaprenyl-6-hydroxyphenol + 2 ADP + 3 H+ + NADH + 2 Phosphate  (cytosol)

31. Undecaprenyl diphosphate synthase, EC 2.5.1, 2.5.1.31, 2.5.1.
   Farnesyl diphosphate + 8 Isopentenyl diphosphate -> 8 Diphosphate + Undecaprenyl diphosphate  (cytosol)
   Genes: ispU

32. isopentenyl-diphosphate D-isomerase, EC 5.3.3.2
   Isopentenyl diphosphate <-> Dimethylallyl diphosphate  (cytosol)
   Genes: idi

33. 1-hydroxy-2-methyl-2-(E)-butenyl 4-diphosphate reductase (ipdp), EC 1.17.1.2
   1-hydroxy-2-methyl-2-(E)-butenyl 4-diphosphate + H+ + NADH -> H2O + Isopentenyl diphosphate + NAD+  (cytosol)
   Genes: ispH

34. Pyridoxine 5'-phosphate synthase
   1-deoxy-D-xylulose 5-phosphate + NAD+ + O-Phospho-4-hydroxy-L-threonine -> CO2 + 2 H2O + H+ + NADH + Pyridoxine 5'-phosphate + Phosphate  (cytosol)
   Genes: pdxJ and pdxA

35. pyridoxine 5'-phosphate oxidase (anaerboic
   NAD+ + Pyridoxine 5'-phosphate -> H+ + NADH + Pyridoxal 5'-phosphate  (cytosol)

36. D-alanine transaminase
   D-Alanine + Pyridoxal 5'-phosphate -> Pyridoxamine 5'-phosphate + Pyruvate  (cytosol)
   Genes: glyA or ltaE

37. hypothetical enyme, EC 3.1.3.74
   H2O + Pyridoxamine 5'-phosphate -> Phosphate + Pyridoxamine  (cytosol)

38. pyridoxamine kinase, EC 2.7.1.35
   ATP + Pyridoxamine -> ADP + H+ + Pyridoxamine 5'-phosphate  (cytosol)
   Genes: pdxK

39. pyridoxamine 5'-phosphate oxidase, EC 1.4.3.5
   H2O + O2 + Pyridoxamine 5'-phosphate -> Hydrogen peroxide + Ammonium + Pyridoxal 5'-phosphate  (cytosol)
   Genes: pdxH

40. alanine transaminase
   L-Alanine + Pyridoxal 5'-phosphate -> Pyridoxamine 5'-phosphate + Pyruvate  (cytosol)
   Genes: ltaE or glyA

41. Pyridoxal 5-phosphate phosphatase, EC 3.1.3.74
   H2O + Pyridoxal 5'-phosphate -> Phosphate + Pyridoxal  (cytosol)

42. pyridoxal kinase, EC 2.7.1.35
   ATP + Pyridoxal -> ADP + H+ + Pyridoxal 5'-phosphate  (cytosol)
   Genes: pdxK or pdxY

43. pyridoxine 5'-phosphate oxidase, EC 1.4.3.5
   O2 + Pyridoxine 5'-phosphate -> Hydrogen peroxide + Pyridoxal 5'-phosphate  (cytosol)
   Genes: pdxH

44. Pyridoxine 5-phosphate phosphatase, EC 3.1.3.74
   H2O + Pyridoxine 5'-phosphate -> Phosphate + Pyridoxine  (cytosol)

45. pyridoxine kinase, EC 2.7.1.35
   ATP + Pyridoxine -> ADP + H+ + Pyridoxine 5'-phosphate  (cytosol)
   Genes: pdxK

46. thiazole phosphate synthesis
   ATP + L-Cysteine + 1-deoxy-D-xylulose 5-phosphate + L-Tyrosine -> 4-Hydroxy-benzyl alcohol + 4-Methyl-5-(2-phosphoethyl)-thiazole + L-Alanine + AMP + CO2 + H2O + H+ + Diphosphate  (cytosol)
   Genes: (thiG and thiH) and thiS and thiI and thiF and iscS

47. thiamine-phosphate diphosphorylase, EC 2.5.1.3
   2-Methyl-4-amino-5-hydroxymethylpyrimidine diphosphate + 4-Methyl-5-(2-phosphoethyl)-thiazole + H+ -> Diphosphate + Thiamin monophosphate  (cytosol)
   Genes: thiE

48. thiamine-phosphate kinase, EC 2.7.4.16
   ATP + Thiamin monophosphate -> ADP + Thiamine diphosphate  (cytosol)
   Genes: thiL

49. 2-oxoglutarate decarboxylase, EC 4.1.1.71
   2-Oxoglutarate + H+ + Thiamine diphosphate -> CO2 + Succinate semialdehyde-thiamin diphosphate anion  (cytosol)
   Genes: menD

50. 2-succinyl-6-hydroxy-2,4-cyclohexadiene 1-carboxylate synthase
   Isochorismate + Succinate semialdehyde-thiamin diphosphate anion -> 2-Succinyl-6-hydroxy-2,4-cyclohexadiene-1-carboxylate + Pyruvate + Thiamine diphosphate  (cytosol)
   Genes: menD

51. O-succinylbenzoate-CoA synthase, EC 4.2.1.113
   2-Succinyl-6-hydroxy-2,4-cyclohexadiene-1-carboxylate -> H2O + o-Succinylbenzoate  (cytosol)
   Genes: menC

52. o-succinylbenzoate-CoA ligase, EC 6.2.1.26
   ATP + CoA + o-Succinylbenzoate -> AMP + Diphosphate + O-Succinylbenzoyl-CoA  (cytosol)
   Genes: menE

53. naphthoate synthase, EC 4.1.3.36
   O-Succinylbenzoyl-CoA -> CoA + 1,4-Dihydroxy-2-naphthoate  (cytosol)
   Genes: menB

54. thiamin pyrophosphatase, EC 3.6.1, 3.6.1.-, 3.6.1.15
   H2O + Thiamine diphosphate -> H+ + Phosphate + Thiamin monophosphate  (cytosol)
   Genes: nudJ

55. 8-amino-7-oxononanoate synthase, EC 2.3.1.47
   L-Alanine + H+ + Pimeloyl-CoA <-> 8-Amino-7-oxononanoate + CO2 + CoA  (cytosol)
   Genes: bioF

56. adenosylmethionine-8-amino-7-oxononanoate transaminase, EC 2.6.1.62
   8-Amino-7-oxononanoate + S-Adenosyl-L-methionine <-> S-Adenosyl-4-methylthio-2-oxobutanoate + 7,8-Diaminononanoate  (cytosol)
   Genes: bioA

57. dethiobiotin synthase, EC 6.3.3.3
   ATP + CO2 + 7,8-Diaminononanoate -> ADP + Dethiobiotin + 3 H+ + Phosphate  (cytosol)
   Genes: bioD

58. Biotin synthase, EC 2.8.1.6
   S-Adenosyl-L-methionine + Dethiobiotin + Sulfur -> Biotin + 5'-Deoxyadenosine + H+ + L-Methionine  (cytosol)
   Genes: bioB

59. 5'-deoxyadenosine nuclosidase
   5'-Deoxyadenosine + H2O -> 5'-deoxyribose + Adenine  (cytosol)
   Genes: mtn

60. gamma-glutamylcysteine synthetase, EC 6.3.2.2
   ATP + L-Cysteine + L-Glutamate -> ADP + gamma-L-Glutamyl-L-cysteine + H+ + Phosphate  (cytosol)
   Genes: gshA

61. glutathione synthetase, EC 6.3.2.3
   ATP + gamma-L-Glutamyl-L-cysteine + Glycine -> ADP + Reduced glutathione + H+ + Phosphate  (cytosol)
   Genes: gshB

62. formaldehyde glutathione ligase (spontaneous), EC 4.4.1.22
   Formaldehyde + Reduced glutathione <-> hydroxymethylglutathione  (cytosol)
   Genes: none (spontaneous)

63. formaldehyde dehydrogenase, EC 1.1.1, 1.1.1.284
   hydroxymethylglutathione + NAD+ <-> S-Formylglutathione + H+ + NADH  (cytosol)
   Genes: frmA

64. S-Formylglutathione hydralase, EC 3.1.2.12
   S-Formylglutathione + H2O -> Formate + Reduced glutathione + H+  (cytosol)
   Genes: yeiG or frmB

65. glutathione oxidoreductase, EC 1.8.1.7
   Oxidized glutathione + H+ + NADPH <-> 2 Reduced glutathione + NADP+  (cytosol)
   Genes: gor

66. Glutamyl-tRNA synthetase, EC 6.1.1, 6.1.1.17, 6.1.1.24
   ATP + L-Glutamate + tRNA (Glu) -> AMP + L-Glutamyl-tRNA(Glu) + Diphosphate  (cytosol)
   Genes: gltX

67. glutamyl-tRNA reductase, EC 1.2.1.70
   L-Glutamyl-tRNA(Glu) + H+ + NADPH -> L-Glutamate 1-semialdehyde + NADP+ + tRNA (Glu)  (cytosol)
   Genes: hemA

68. glutamate-1-semialdehyde aminotransferase, EC 5.4.3.8
   L-Glutamate 1-semialdehyde <-> 5-Amino-4-oxopentanoate  (cytosol)
   Genes: hemL

69. porphobilinogen synthase, EC 4.2.1.24
   2 5-Amino-4-oxopentanoate -> 2 H2O + H+ + Porphobilinogen  (cytosol)
   Genes: hemB

70. hydroxymethylbilane synthase, EC 2.5.1.61, 4.3.1.8
   H2O + 4 Porphobilinogen -> Hydroxymethylbilane + 4 Ammonium  (cytosol)
   Genes: hemC

71. uroporphyrinogen-III synthase, EC 4.2.1.75
   Hydroxymethylbilane -> H2O + Uroporphyrinogen III  (cytosol)
   Genes: hemD

72. uroporphyrinogen methyltransferase, EC 2.1.1.107
   2 S-Adenosyl-L-methionine + Uroporphyrinogen III -> 2 S-Adenosyl-L-homocysteine + dihydrosirohydrochlorin + H+  (cytosol)
   Genes: hemX or cysG

73. sirohydrochlorin dehydrogenase (NAD), EC 1.3.1.76
   dihydrosirohydrochlorin + NAD+ -> H+ + NADH + sirohydrochlorin  (cytosol)
   Genes: cysG

74. sirohydrochlorin ferrochelatase, EC 4.99.1.4
   Fe2+ + sirohydrochlorin -> 3 H+ + Siroheme  (cytosol)
   Genes: cysG

75. uroporphyrinogen decarboxylase (uroporphyrinogen III), EC 4.1.1.37
   4 H+ + Uroporphyrinogen III -> 4 CO2 + Coproporphyrinogen III  (cytosol)
   Genes: hemE

76. coproporphyrinogen oxidase (O2 required), EC 1.3.3.3
   Coproporphyrinogen III + 2 H+ + O2 -> 2 CO2 + 2 H2O + Protoporphyrinogen IX  (cytosol)
   Genes: hemF

77. protoporphyrinogen oxidase (aerobic), EC 1.3.3.4
   1.5 O2 + Protoporphyrinogen IX -> 3 H2O + Protoporphyrin  (cytosol)
   Genes: hemG

78. Ferrochelatase, EC 4.99.1.1
   Fe2+ + Protoporphyrin -> 2 H+ + Protoheme  (cytosol)
   Genes: hemH

79. protoporphyrinogen oxidase (anaerobic), EC 1.3.3.4
   3 Fumarate + Protoporphyrinogen IX -> Protoporphyrin + 3 Succinate  (cytosol)
   Genes: hemG

80. Oxygen Independent coproporphyrinogen-III oxidase, EC 1.3.98.3, 1.3.99.22
   2 S-Adenosyl-L-methionine + Coproporphyrinogen III -> 2 CO2 + 2 5'-Deoxyadenosine + 2 L-Methionine + Protoporphyrinogen IX  (cytosol)
   Genes: hemN

81. O-Phospho-4-hydroxy-L-threonine:2-oxoglutarate aminotransferase, EC 2.6.1.52
   L-Glutamate + 2-Oxo-3-hydroxy-4-phosphobutanoate <-> 2-Oxoglutarate + O-Phospho-4-hydroxy-L-threonine  (cytosol)
   Genes: serC

82. 4-Hydroxy-L-threonine synthase, EC 4.2.3, 4.2.3.1
   H2O + O-Phospho-4-hydroxy-L-threonine -> 4-Hydroxy-L-threonine + Phosphate  (cytosol)
   Genes: thrC

83. 4-amino-2-methyl-5-phosphomethylpyrimidine synthetase
   5-amino-1-(5-phospho-D-ribosyl)imidazole + H2O + NAD+ -> 4-Amino-2-methyl-5-phosphomethylpyrimidine + 2 Formate + 3 H+ + NADH  (cytosol)
   Genes: thiC

84. phosphomethylpyrimidine kinase, EC 2.7.4.7
   4-Amino-2-methyl-5-phosphomethylpyrimidine + ATP -> 2-Methyl-4-amino-5-hydroxymethylpyrimidine diphosphate + ADP  (cytosol)
   Genes: thiD

85. 2-Methyl-4-amino-5-hydroxymethylpyrimidine diphosphatase
   2-Methyl-4-amino-5-hydroxymethylpyrimidine diphosphate + H2O -> 4-Amino-2-methyl-5-phosphomethylpyrimidine + H+ + Phosphate  (cytosol)
   Genes: cof or nudJ

86. aspartate 1-decarboxylase, EC 4.1.1.11, 4.1.1.15
   L-Aspartate + H+ -> beta-Alanine + CO2  (cytosol)
   Genes: panD

87. pantothenate synthase, EC 6.3.2.1
   beta-Alanine + ATP + (R)-Pantoate -> AMP + H+ + (R)-Pantothenate + Diphosphate  (cytosol)
   Genes: panC

88. pantothenate kinase, EC 2.7.1.33
   ATP + (R)-Pantothenate -> D-4'-Phosphopantothenate + ADP + H+  (cytosol)
   Genes: coaA

89. phosphopantothenate-cysteine ligase, EC 6.3.2.5
   D-4'-Phosphopantothenate + CTP + L-Cysteine -> N-((R)-4-Phosphopantothenoyl)-L-cysteine + CMP + H+ + Diphosphate  (cytosol)
   Genes: dfp

90. phosphopantothenoylcysteine decarboxylase, EC 4.1.1.36
   N-((R)-4-Phosphopantothenoyl)-L-cysteine + H+ -> CO2 + Pantetheine 4'-phosphate  (cytosol)
   Genes: dfp

91. pantetheine-phosphate adenylyltransferase, EC 2.7.7.3
   ATP + H+ + Pantetheine 4'-phosphate -> Dephospho-CoA + Diphosphate  (cytosol)
   Genes: coaD

92. dephospho-CoA kinase, EC 2.7.1.24
   ATP + Dephospho-CoA -> ADP + CoA + H+  (cytosol)
   Genes: coaE

93. triphosphoribosyl-dephospho-CoA synthase, EC 2.4.2.52
   ATP + Dephospho-CoA -> 2'-(5''-triphosphoribosyl)-3'-dephospho-CoA + Adenine  (cytosol)
   Genes: citG

94. L-aspartate oxidase
   L-Aspartate + Ubiquinone-8 -> H+ + Iminoaspartate + Ubiquinol-8  (cytosol)
   Genes: nadB

95. quinolinate synthase, EC 2.5.1.72
   Dihydroxyacetone phosphate + Iminoaspartate -> 2 H2O + Phosphate + Quinolinate  (cytosol)
   Genes: nadA

96. nicotinate-nucleotide diphosphorylase (carboxylating), EC 2.4.2.19
   2 H+ + 5-Phospho-alpha-D-ribose 1-diphosphate + Quinolinate -> CO2 + Nicotinate D-ribonucleotide + Diphosphate  (cytosol)
   Genes: nadC

97. Nicotinate-nucleotide dimethylbenzimidazole phosphoribosyltransferase, EC 2.4.2.21
   5,6-Dimethylbenzimidazole + Nicotinate D-ribonucleotide -> N1-(5-Phospho-alpha-D-ribosyl)-5,6-dimethylbenzimidazole + H+ + Nicotinate  (cytosol)
   Genes: cobT

98. alpha-ribazole 5-phosphate phosphatase, EC 3.1.3.73
   N1-(5-Phospho-alpha-D-ribosyl)-5,6-dimethylbenzimidazole + H2O -> Phosphate + N1-(alpha-D-ribosyl)-5,6-dimethylbenzimidazole  (cytosol)
   Genes: cobC

99. Adenosylcobalamin 5'-phosphate synthase, EC 2.7.8.26
   Adenosine-GDP-cobinamide + N1-(alpha-D-ribosyl)-5,6-dimethylbenzimidazole -> Adenosylcobalamin + GMP + H+  (cytosol)
   Genes: cobS

100. cob(I)alamin adenosyltransferase, EC 2.5.1.17
   ATP + Cob(I)alamin + H+ <-> Adenosylcobalamin + Inorganic triphosphate  (cytosol)
   Genes: btuR

101. Cobinamide adenyltransferase, EC 2.5.1.17
   ATP + Cobinamide + H+ <-> Adenosyl cobinamide + Inorganic triphosphate  (cytosol)
   Genes: btuR

102. Adenosyl cobinamide kinase, EC 2.7.1.156
   Adenosyl cobinamide + ATP -> Adenosyl cobinamide phosphate + ADP + H+  (cytosol)
   Genes: cobU

103. Adenosyl cobinamide phosphate guanyltransferase, EC 2.7.7.62
   Adenosyl cobinamide phosphate + GTP + H+ -> Adenosine-GDP-cobinamide + Diphosphate  (cytosol)
   Genes: cobU

104. nicotinic acid mononucleotide pyrophosphorylase, EC 6.3.4.21
   ATP + H2O + Nicotinate + 5-Phospho-alpha-D-ribose 1-diphosphate -> ADP + Nicotinate D-ribonucleotide + Phosphate + Diphosphate  (cytosol)
   Genes: pncB

105. L-aspartate oxidase
   L-Aspartate + Menaquinone 8 -> H+ + Iminoaspartate + Menaquinol 8  (cytosol)
   Genes: nadB

106. L-aspartate oxidase, EC 1.5.99
   L-Aspartate + Fumarate -> H+ + Iminoaspartate + Succinate  (cytosol)
   Genes: nadB

107. L-aspartate oxidase, EC 1.4.3.16
   L-Aspartate + O2 -> Hydrogen peroxide + H+ + Iminoaspartate  (cytosol)
   Genes: nadB

108. Biotin sulfoxide reductase
   d-biotin d-sulfoxide + H+ + NADH -> Biotin + H2O + NAD+  (cytosol)
   Genes: bisC

109. Biotin sulfoxide reductase, EC 1.-.-.-
   d-biotin d-sulfoxide + H+ + NADPH -> Biotin + H2O + NADP+  (cytosol)
   Genes: bisC

110. Chorismate pyruvate lyase, EC 4.1.3.40
   chorismate -> 4-Hydroxybenzoate + Pyruvate  (cytosol)
   Genes: ubiC

111. 3,4-Dihydroxy-2-butanone-4-phosphate synthase, EC 4.1.99.12
   D-Ribulose 5-phosphate -> 3,4-dihydroxy-2-butanone 4-phosphate + Formate + H+  (cytosol)
   Genes: ribB

112. riboflavin synthase, EC 2.5.1.78, 2.5.1.9
   4-(1-D-Ribitylamino)-5-aminouracil + 3,4-dihydroxy-2-butanone 4-phosphate -> 6,7-Dimethyl-8-(1-D-ribityl)lumazine + 2 H2O + Phosphate  (cytosol)
   Genes: ribC

113. riboflavin synthase, EC 2.5.1.9
   2 6,7-Dimethyl-8-(1-D-ribityl)lumazine -> 4-(1-D-Ribitylamino)-5-aminouracil + Riboflavin  (cytosol)
   Genes: ribE

114. flavin reductase, EC 1.5.1.30, 1.5.1.41
   H+ + NADPH + Riboflavin -> NADP+ + Reduced riboflavin  (cytosol)
   Genes: fre or (cysJ and cysI)

115. flavin reductase (NAD), EC 1.5.1.36, 1.5.1.41
   H+ + NADH + Riboflavin -> NAD+ + Reduced riboflavin  (cytosol)
   Genes: fre

116. riboflavin kinase, EC 2.7.1.26
   ATP + Riboflavin -> ADP + FMN + H+  (cytosol)
   Genes: ribF

117. FMN adenylyltransferase, EC 2.7.7.2
   ATP + FMN + H+ -> FAD + Diphosphate  (cytosol)
   Genes: ribF

118. FMN reductase, EC 1.5.1.-, 1.5.1.36, 1.5.1.39
   FMN + H+ + NADH -> Reduced FMN + NAD+  (cytosol)
   Genes: fre or ssuE

119. FMN reductase, EC 1.5.1.-, 1.5.1.38, 1.5.1.39
   FMN + H+ + NADPH -> Reduced FMN + NADP+  (cytosol)
   Genes: fre or (cysJ and cysI) or ssuE

120. 2,3-dihydroxybenzoylserine hydrolase
   2,3-dihydroxybenzoylserine + H2O -> 2,3-Dihydroxybenzoate + L-Serine  (cytosol)

121. 2,3-dihydro-2,3-dihydroxybenzoate dehydrogenase, EC 1.3.1.28
   2,3-Dihydro-2,3-dihydroxybenzoate + NAD+ <-> 2,3-Dihydroxybenzoate + H+ + NADH  (cytosol)
   Genes: entA

122. 2,3-dihydroxybenzoate adenylate synthase, EC 2.7.7.58
   2,3-Dihydroxybenzoate + ATP + H+ -> (2,3-Dihydroxybenzoyl)adenylate + Diphosphate  (cytosol)
   Genes: entE

123. enterochelin synthase
   3 (2,3-Dihydroxybenzoyl)adenylate + 3 L-seryl-AMP -> 6 AMP + Enterochelin + 9 H+  (cytosol)
   Genes: entD

124. (L-seryl)adenylate synthase
   ATP + H+ + L-Serine <-> Diphosphate + L-seryl-AMP  (cytosol)
   Genes: entF

125. 1-Deoxy-D-xylulose kinase, EC 2.7.1
   ATP + 1-deoxy-D-xylulose -> ADP + 1-deoxy-D-xylulose 5-phosphate + H+  (cytosol)
   Genes: xylB

126. Erythrose 4-phosphate dehydrogenase, EC 1.2.1.72
   D-Erythrose 4-phosphate + H2O + NAD+ <-> 4-Phospho-D-erythronate + 2 H+ + NADH  (cytosol)
   Genes: epd

127. Erythronate 4-phosphate (4per) dehydrogenase, EC 1.1.1.290
   4-Phospho-D-erythronate + NAD+ <-> H+ + NADH + 2-Oxo-3-hydroxy-4-phosphobutanoate  (cytosol)
   Genes: pdxB

128. FAD reductase, EC 1.5.1.36, 1.5.1.37, 1.5.1.45
   FAD + H+ + NADH -> FADH2 + NAD+  (cytosol)
   Genes: fre

129. FAD reductase, EC 1.5.1.30, 1.5.1.45
   FAD + H+ + NADPH -> FADH2 + NADP+  (cytosol)
   Genes: cysJ and cysI

130. Fe(III) reduction
   FADH2 + 2 Fe3+ -> FAD + 2 Fe2+ + 2 H+  (cytosol)
   Genes: fre

131. GDP diphosphokinase, EC 2.7.6.5
   ATP + GDP -> AMP + H+ + Guanosine 3',5'-bis(diphosphate)  (cytosol)
   Genes: relA or spoT

132. guanosine-3',5'-bis(diphosphate) 3'-diphosphatase, EC 3.1.7.2
   H2O + Guanosine 3',5'-bis(diphosphate) -> GDP + Diphosphate  (cytosol)
   Genes: spoT

133. glutathione hydralase (periplasmic), EC 3.4.19, 3.4.19.13
   Reduced glutathione + H2O -> Cys-Gly + L-Glutamate  (periplasm)
   Genes: ggt

134. GTP cyclohydrolase I, EC 3.5.4.16
   GTP + H2O -> 2-Amino-4-hydroxy-6-(erythro-1,2,3-trihydroxypropyl)dihydropteridine triphosphate + Formate + H+  (cytosol)
   Genes: folE

135. dihydroneopterin triphosphate 2'-epimerase, EC 5.1.99.
   2-Amino-4-hydroxy-6-(erythro-1,2,3-trihydroxypropyl)dihydropteridine triphosphate <-> dihydromonapterin-triphosphate  (cytosol)
   Genes: folX

136. Dihydroneopterin triphosphate pyrophosphatase, EC 3.6.1.67
   2-Amino-4-hydroxy-6-(erythro-1,2,3-trihydroxypropyl)dihydropteridine triphosphate + H2O -> Dihydroneopterin monophosphate + H+ + Diphosphate  (cytosol)
   Genes: mutT or nudB

137. Dihydroneopterin monophosphate dephosphorylase, EC 3.6.1, 3.6.1.-
   Dihydroneopterin monophosphate + H2O -> Dihydroneopterin + Phosphate  (cytosol)

138. GTP cyclohydrolase II (25drapp), EC 3.5.4.25
   GTP + 3 H2O -> 2,5-Diamino-6-(ribosylamino)-4-(3H)-pyrimidinone 5'-phosphate + Formate + 2 H+ + Diphosphate  (cytosol)
   Genes: ribA

139. diaminohydroxyphosphoribosylaminopryrimidine deaminase (25drapp), EC 3.5.4.26
   2,5-Diamino-6-(ribosylamino)-4-(3H)-pyrimidinone 5'-phosphate + H2O + H+ -> 5-Amino-6-(5'-phosphoribosylamino)uracil + Ammonium  (cytosol)
   Genes: ribD

140. 5-amino-6-(5-phosphoribosylamino)uracil reductase, EC 1.1.1.193
   5-Amino-6-(5'-phosphoribosylamino)uracil + H+ + NADPH -> 5-Amino-6-(5'-phosphoribitylamino)uracil + NADP+  (cytosol)
   Genes: ribD

141. pyrimidine phosphatase, EC 3.1.3.-, 3.1.3.104
   5-Amino-6-(5'-phosphoribitylamino)uracil + H2O -> 4-(1-D-Ribitylamino)-5-aminouracil + Phosphate  (cytosol)

142. GTP diphosphokinase, EC 2.7.6.5
   ATP + GTP -> AMP + Guanosine 3'-diphosphate 5'-triphosphate + H+  (cytosol)
   Genes: relA

143. guanosine-5'-triphosphate,3'-diphosphate diphosphatase, EC 3.6.1.11, 3.6.1.40
   Guanosine 3'-diphosphate 5'-triphosphate + H2O -> H+ + Phosphate + Guanosine 3',5'-bis(diphosphate)  (cytosol)
   Genes: gpp

144. hydroxyethylthiazole kinase, EC 2.7.1.50
   4-Methyl-5-(2-hydroxyethyl)-thiazole + ATP -> 4-Methyl-5-(2-phosphoethyl)-thiazole + ADP + H+  (cytosol)
   Genes: thiM

145. hydroxymethylpyrimidine kinase (ATP), EC 2.7.1.49
   4-Amino-5-hydroxymethyl-2-methylpyrimidine + ATP -> 4-Amino-2-methyl-5-phosphomethylpyrimidine + ADP + H+  (cytosol)
   Genes: thiD or pdxK

146. 6-hydroxymethyl-dihydropterin pyrophosphokinase, EC 2.7.6.3
   6-hydroxymethyl dihydropterin + ATP -> 6-hydroxymethyl-dihydropterin pyrophosphate + AMP + H+  (cytosol)
   Genes: folK

147. isochorismate synthase, EC 5.4.4.2
   chorismate <-> Isochorismate  (cytosol)
   Genes: menF

148. isochorismatase, EC 3.3.2.1
   H2O + Isochorismate -> 2,3-Dihydro-2,3-dihydroxybenzoate + Pyruvate  (cytosol)
   Genes: entB

149. 3-methyl-2-oxobutanoate hydroxymethyltransferase, EC 2.1.2.11
   3-Methyl-2-oxobutanoate + H2O + 5,10-Methylenetetrahydrofolate -> 2-Dehydropantoate + 5,6,7,8-Tetrahydrofolate  (cytosol)
   Genes: panB

150. 2-dehydropantoate 2-reductase, EC 1.1.1.169
   2-Dehydropantoate + H+ + NADPH -> NADP+ + (R)-Pantoate  (cytosol)
   Genes: panE or ilvC

151. NAD diphosphatase, EC 3.6.1.22, 3.6.1.9
   H2O + NAD+ -> AMP + 2 H+ + NMN  (cytosol)
   Genes: nudC or ligA

152. nicotinamide-nucleotide adenylyltransferase, EC 2.7.7.1, 2.7.7.18
   ATP + H+ + NMN -> NAD+ + Diphosphate  (cytosol)
   Genes: nadR or nadD

153. nicotinamide-nucleotide amidase, EC 3.5.1.42
   H2O + NMN -> Ammonium + Nicotinate D-ribonucleotide  (cytosol)

154. NMN nucleosidase, EC 3.2.2.14
   H2O + NMN -> H+ + Nicotinamide + alpha-D-Ribose 5-phosphate  (cytosol)

155. nicotinamidase, EC 3.5.1.19
   H2O + Nicotinamide -> Nicotinate + Ammonium  (cytosol)
   Genes: pncA

156. NAD kinase, EC 2.7.1.23
   ATP + NAD+ -> ADP + H+ + NADP+  (cytosol)
   Genes: nadK

157. NAD nucleosidase, EC 3.2.2.5, 3.2.2.6, 3.5.1.-
   H2O + NAD+ -> ADPribose + H+ + Nicotinamide  (cytosol)

158. NADP phosphatase, EC 3.1.3.-, 3.1.3.1, 3.1.3.2
   H2O + NADP+ -> NAD+ + Phosphate  (cytosol)

159. NAD synthase (nh3), EC 6.3.1.5, 6.3.5.1
   ATP + Deamino-NAD+ + Ammonium -> AMP + H+ + NAD+ + Diphosphate  (cytosol)
   Genes: nadE

160. thiamine kinase, EC 2.7.1.89
   ATP + Thiamin -> ADP + H+ + Thiamin monophosphate  (cytosol)
   Genes: thiK

Genes: cof, nudJ, thrC, mtn, cobU, acpS, acpT, pabC, pabA, pabB, cobS, glyA, ltaE, bioA, ubiE, thiC, bioF, ribD, panD, nadB, bisC, bioB, btuR, ispE, ubiC, hemF, hemN, ribB, bioD, entA, entE, folA, folM, folC, menA, folP, folX, ispA, ispH, ubiG, mutT, nudB, coaE, panE, ilvC, dxr, dxs, xylB, epd, entD, fre, cysJ, cysI, frmA, hemH, ribF, ssuE, hemL, relA, spoT, gshA, hemA, gltX, gor, ggt, gshB, folE, ribA, gpp, ubiA, cyoE, thiM, hemC, thiD, pdxK, folK, menF, entB, idi, ispG, ispF, ispD, panB, nudC, ligA, nadK, nadE, pncB, nadR, nadD, pncA, cobT, nadC, menB, ispB, serC, ubiF, ubiH, ubiD, ubiX, ubiB, menD, panC, pdxH, pdxJ, pdxA, pdxB, coaA, hemB, dfp, hemG, coaD, pdxY, nadA, ribC, ribE, cobC, entF, yeiG, frmB, cysG, menE, menC, thiG, thiH, thiS, thiI, thiF, iscS, thiK, thiL, thiE, citG, ispU, hemX, hemD, hemE

Subsystem: Cofactor and Prosthetic Group Biosynthesis